Peptide metabolism in an organism or community that the file does not name
Subsystem of Aliivibrio_sp_A10_bc56_testmultiplegenomes (TheMEMOLab/SalmonMicrobialGenomeAtlas_SMGA), a genome-scale metabolic model of an organism or community that the file does not name. It holds 18 reactions and 6 genes.

1. Hydrolysis of L-alanyl-L-aspartate (ALAASP1c)
   L-alanyl-L-aspartate + Water <-> L-alanine + L-aspartate  (cytosol)
   Genes: Aliivibrio_sp._A10_bc56__testmultiplegenomes.RAST.CDS.467 or Aliivibrio_sp._A10_bc56__testmultiplegenomes.RAST.CDS.2678 or Aliivibrio_sp._A10_bc56__testmultiplegenomes.RAST.CDS.2419 or (Aliivibrio_sp._A10_bc56__testmultiplegenomes.RAST.CDS.645 or Aliivibrio_sp._A10_bc56__testmultiplegenomes.RAST.CDS.312) or Aliivibrio_sp._A10_bc56__testmultiplegenomes.RAST.CDS.2678 or Aliivibrio_sp._A10_bc56__testmultiplegenomes.RAST.CDS.1684

2. Hydrolysis of L-alanyl-L-glutamine (ALAGLN1c)
   L-alanyl-L-glutamine + Water <-> L-alanine + L-glutamine  (cytosol)
   Genes: Aliivibrio_sp._A10_bc56__testmultiplegenomes.RAST.CDS.467 or Aliivibrio_sp._A10_bc56__testmultiplegenomes.RAST.CDS.2678 or Aliivibrio_sp._A10_bc56__testmultiplegenomes.RAST.CDS.2419 or (Aliivibrio_sp._A10_bc56__testmultiplegenomes.RAST.CDS.312 or Aliivibrio_sp._A10_bc56__testmultiplegenomes.RAST.CDS.645) or Aliivibrio_sp._A10_bc56__testmultiplegenomes.RAST.CDS.2678 or Aliivibrio_sp._A10_bc56__testmultiplegenomes.RAST.CDS.1684

3. Hydrolysis of L-alanyl-L-glutamate (ALAGLU1c)
   L-alanyl-L-glutamate + Water <-> L-alanine + L-glutamate  (cytosol)
   Genes: Aliivibrio_sp._A10_bc56__testmultiplegenomes.RAST.CDS.467 or Aliivibrio_sp._A10_bc56__testmultiplegenomes.RAST.CDS.2678 or Aliivibrio_sp._A10_bc56__testmultiplegenomes.RAST.CDS.2419 or (Aliivibrio_sp._A10_bc56__testmultiplegenomes.RAST.CDS.312 or Aliivibrio_sp._A10_bc56__testmultiplegenomes.RAST.CDS.645) or Aliivibrio_sp._A10_bc56__testmultiplegenomes.RAST.CDS.2678 or Aliivibrio_sp._A10_bc56__testmultiplegenomes.RAST.CDS.1684

4. Hydrolysis of L-alanylglycine (ALAGLY1c)
   L-alanylglycine + Water <-> L-alanine + Glycine  (cytosol)
   Genes: Aliivibrio_sp._A10_bc56__testmultiplegenomes.RAST.CDS.467 or Aliivibrio_sp._A10_bc56__testmultiplegenomes.RAST.CDS.2678 or Aliivibrio_sp._A10_bc56__testmultiplegenomes.RAST.CDS.2419 or (Aliivibrio_sp._A10_bc56__testmultiplegenomes.RAST.CDS.312 or Aliivibrio_sp._A10_bc56__testmultiplegenomes.RAST.CDS.645) or Aliivibrio_sp._A10_bc56__testmultiplegenomes.RAST.CDS.2678 or Aliivibrio_sp._A10_bc56__testmultiplegenomes.RAST.CDS.1684

5. Hydrolysis of L-alanyl-L-histidine (ALAHIS1c)
   L-alanyl-L-histidine + Water <-> L-alanine + L-histidine  (cytosol)
   Genes: Aliivibrio_sp._A10_bc56__testmultiplegenomes.RAST.CDS.467 or Aliivibrio_sp._A10_bc56__testmultiplegenomes.RAST.CDS.2678 or Aliivibrio_sp._A10_bc56__testmultiplegenomes.RAST.CDS.2419 or (Aliivibrio_sp._A10_bc56__testmultiplegenomes.RAST.CDS.312 or Aliivibrio_sp._A10_bc56__testmultiplegenomes.RAST.CDS.645) or Aliivibrio_sp._A10_bc56__testmultiplegenomes.RAST.CDS.2678 or Aliivibrio_sp._A10_bc56__testmultiplegenomes.RAST.CDS.1684

6. Hydrolysis of L-alanyl-L-leucine (ALALEU1c)
   L-alanyl-L-leucine + Water <-> L-alanine + L-leucine  (cytosol)
   Genes: Aliivibrio_sp._A10_bc56__testmultiplegenomes.RAST.CDS.467 or Aliivibrio_sp._A10_bc56__testmultiplegenomes.RAST.CDS.2678 or Aliivibrio_sp._A10_bc56__testmultiplegenomes.RAST.CDS.2419 or (Aliivibrio_sp._A10_bc56__testmultiplegenomes.RAST.CDS.312 or Aliivibrio_sp._A10_bc56__testmultiplegenomes.RAST.CDS.645) or Aliivibrio_sp._A10_bc56__testmultiplegenomes.RAST.CDS.2678 or Aliivibrio_sp._A10_bc56__testmultiplegenomes.RAST.CDS.1684

7. Hydrolysis of L-alanyl-L-threonine (ALATHR1c)
   L-alanyl-L-threonine + Water <-> L-alanine + L-threonine  (cytosol)
   Genes: Aliivibrio_sp._A10_bc56__testmultiplegenomes.RAST.CDS.467 or Aliivibrio_sp._A10_bc56__testmultiplegenomes.RAST.CDS.2678 or Aliivibrio_sp._A10_bc56__testmultiplegenomes.RAST.CDS.2419 or (Aliivibrio_sp._A10_bc56__testmultiplegenomes.RAST.CDS.312 or Aliivibrio_sp._A10_bc56__testmultiplegenomes.RAST.CDS.645) or Aliivibrio_sp._A10_bc56__testmultiplegenomes.RAST.CDS.2678 or Aliivibrio_sp._A10_bc56__testmultiplegenomes.RAST.CDS.1684

8. Hydrolysis of L-methionyl-L-alanine (METALA1c)
   Water + L-methionyl-L-alanine <-> L-alanine + L-methionine  (cytosol)
   Genes: Aliivibrio_sp._A10_bc56__testmultiplegenomes.RAST.CDS.467 or Aliivibrio_sp._A10_bc56__testmultiplegenomes.RAST.CDS.2678 or Aliivibrio_sp._A10_bc56__testmultiplegenomes.RAST.CDS.2419 or (Aliivibrio_sp._A10_bc56__testmultiplegenomes.RAST.CDS.645 or Aliivibrio_sp._A10_bc56__testmultiplegenomes.RAST.CDS.312) or Aliivibrio_sp._A10_bc56__testmultiplegenomes.RAST.CDS.2678 or Aliivibrio_sp._A10_bc56__testmultiplegenomes.RAST.CDS.1684

9. Hydrolysis of Glycyl-L-methionine (GLYMET1c)
   Glycyl-L-methionine + Water <-> Glycine + L-methionine  (cytosol)
   Genes: Aliivibrio_sp._A10_bc56__testmultiplegenomes.RAST.CDS.467 or Aliivibrio_sp._A10_bc56__testmultiplegenomes.RAST.CDS.2678 or Aliivibrio_sp._A10_bc56__testmultiplegenomes.RAST.CDS.2419 or (Aliivibrio_sp._A10_bc56__testmultiplegenomes.RAST.CDS.312 or Aliivibrio_sp._A10_bc56__testmultiplegenomes.RAST.CDS.645) or Aliivibrio_sp._A10_bc56__testmultiplegenomes.RAST.CDS.2678 or Aliivibrio_sp._A10_bc56__testmultiplegenomes.RAST.CDS.1684

10. Hydrolysis of Glycyl-L-asparagine (GLYASN1c)
   Glycyl-L-asparagine + Water <-> L-asparagine + Glycine  (cytosol)
   Genes: Aliivibrio_sp._A10_bc56__testmultiplegenomes.RAST.CDS.467 or Aliivibrio_sp._A10_bc56__testmultiplegenomes.RAST.CDS.2678 or Aliivibrio_sp._A10_bc56__testmultiplegenomes.RAST.CDS.2419 or (Aliivibrio_sp._A10_bc56__testmultiplegenomes.RAST.CDS.312 or Aliivibrio_sp._A10_bc56__testmultiplegenomes.RAST.CDS.645) or Aliivibrio_sp._A10_bc56__testmultiplegenomes.RAST.CDS.2678 or Aliivibrio_sp._A10_bc56__testmultiplegenomes.RAST.CDS.1684

11. Hydrolysis of Glycyl-L-aspartate (GLYASP1c)
   Glycyl-L-aspartate + Water <-> L-aspartate + Glycine  (cytosol)
   Genes: Aliivibrio_sp._A10_bc56__testmultiplegenomes.RAST.CDS.467 or Aliivibrio_sp._A10_bc56__testmultiplegenomes.RAST.CDS.2678 or Aliivibrio_sp._A10_bc56__testmultiplegenomes.RAST.CDS.2419 or (Aliivibrio_sp._A10_bc56__testmultiplegenomes.RAST.CDS.312 or Aliivibrio_sp._A10_bc56__testmultiplegenomes.RAST.CDS.645) or Aliivibrio_sp._A10_bc56__testmultiplegenomes.RAST.CDS.2678 or Aliivibrio_sp._A10_bc56__testmultiplegenomes.RAST.CDS.1684

12. Hydrolysis of Glycyl-L-glutamine (GLYGLN1c)
   Glycyl-L-glutamine + Water <-> L-glutamine + Glycine  (cytosol)
   Genes: Aliivibrio_sp._A10_bc56__testmultiplegenomes.RAST.CDS.467 or Aliivibrio_sp._A10_bc56__testmultiplegenomes.RAST.CDS.2678 or Aliivibrio_sp._A10_bc56__testmultiplegenomes.RAST.CDS.2419 or (Aliivibrio_sp._A10_bc56__testmultiplegenomes.RAST.CDS.645 or Aliivibrio_sp._A10_bc56__testmultiplegenomes.RAST.CDS.312) or Aliivibrio_sp._A10_bc56__testmultiplegenomes.RAST.CDS.2678 or Aliivibrio_sp._A10_bc56__testmultiplegenomes.RAST.CDS.1684

13. Hydrolysis of Glycyl-L-glutamate (GLYGLU1c)
   Glycyl-L-glutamate + Water <-> L-glutamate + Glycine  (cytosol)
   Genes: Aliivibrio_sp._A10_bc56__testmultiplegenomes.RAST.CDS.467 or Aliivibrio_sp._A10_bc56__testmultiplegenomes.RAST.CDS.2678 or Aliivibrio_sp._A10_bc56__testmultiplegenomes.RAST.CDS.2419 or (Aliivibrio_sp._A10_bc56__testmultiplegenomes.RAST.CDS.645 or Aliivibrio_sp._A10_bc56__testmultiplegenomes.RAST.CDS.312) or Aliivibrio_sp._A10_bc56__testmultiplegenomes.RAST.CDS.2678 or Aliivibrio_sp._A10_bc56__testmultiplegenomes.RAST.CDS.1684

14. Hydrolysis of Glycylleucine (GLYLEUHYDROc), EC 3.4.11.2
   Glycylleucine + Water <-> Glycine + L-leucine  (cytosol)
   Genes: Aliivibrio_sp._A10_bc56__testmultiplegenomes.RAST.CDS.467 or Aliivibrio_sp._A10_bc56__testmultiplegenomes.RAST.CDS.2678 or Aliivibrio_sp._A10_bc56__testmultiplegenomes.RAST.CDS.2419 or (Aliivibrio_sp._A10_bc56__testmultiplegenomes.RAST.CDS.645 or Aliivibrio_sp._A10_bc56__testmultiplegenomes.RAST.CDS.312) or Aliivibrio_sp._A10_bc56__testmultiplegenomes.RAST.CDS.2678 or Aliivibrio_sp._A10_bc56__testmultiplegenomes.RAST.CDS.1684

15. Hydrolysis of Glycylphenylalanine (GLYPHEHYc), EC 3.4.11.2, 3.4.13
   Glycylphenylalanine + Water <-> Glycine + L-phenylalanine  (cytosol)
   Genes: Aliivibrio_sp._A10_bc56__testmultiplegenomes.RAST.CDS.467 or Aliivibrio_sp._A10_bc56__testmultiplegenomes.RAST.CDS.2678 or Aliivibrio_sp._A10_bc56__testmultiplegenomes.RAST.CDS.2419 or (Aliivibrio_sp._A10_bc56__testmultiplegenomes.RAST.CDS.645 or Aliivibrio_sp._A10_bc56__testmultiplegenomes.RAST.CDS.312) or Aliivibrio_sp._A10_bc56__testmultiplegenomes.RAST.CDS.2678 or Aliivibrio_sp._A10_bc56__testmultiplegenomes.RAST.CDS.1684

16. Hydrolysis of Prolylglycine (GLYPROPRO1c), EC 3.4.13.18
   Glycylproline + Water <-> Glycine + L-proline  (cytosol)
   Genes: Aliivibrio_sp._A10_bc56__testmultiplegenomes.RAST.CDS.467 or Aliivibrio_sp._A10_bc56__testmultiplegenomes.RAST.CDS.2678 or Aliivibrio_sp._A10_bc56__testmultiplegenomes.RAST.CDS.2419 or (Aliivibrio_sp._A10_bc56__testmultiplegenomes.RAST.CDS.312 or Aliivibrio_sp._A10_bc56__testmultiplegenomes.RAST.CDS.645) or Aliivibrio_sp._A10_bc56__testmultiplegenomes.RAST.CDS.2678 or Aliivibrio_sp._A10_bc56__testmultiplegenomes.RAST.CDS.1684

17. Hydrolysis of Glycyl-L-tyrosine (GLYTYR1c)
   Glycyl-L-tyrosine + Water <-> Glycine + L-tyrosine  (cytosol)
   Genes: Aliivibrio_sp._A10_bc56__testmultiplegenomes.RAST.CDS.467 or Aliivibrio_sp._A10_bc56__testmultiplegenomes.RAST.CDS.2678 or Aliivibrio_sp._A10_bc56__testmultiplegenomes.RAST.CDS.2419 or (Aliivibrio_sp._A10_bc56__testmultiplegenomes.RAST.CDS.645 or Aliivibrio_sp._A10_bc56__testmultiplegenomes.RAST.CDS.312) or Aliivibrio_sp._A10_bc56__testmultiplegenomes.RAST.CDS.2678 or Aliivibrio_sp._A10_bc56__testmultiplegenomes.RAST.CDS.1684

18. Gly-Cys aminopeptidase (AMPTASEGC)
   Gly-Cys + Water -> L-cysteine + Glycine  (cytosol)
   Genes: Aliivibrio_sp._A10_bc56__testmultiplegenomes.RAST.CDS.467 or Aliivibrio_sp._A10_bc56__testmultiplegenomes.RAST.CDS.2678 or Aliivibrio_sp._A10_bc56__testmultiplegenomes.RAST.CDS.2419 or (Aliivibrio_sp._A10_bc56__testmultiplegenomes.RAST.CDS.645 or Aliivibrio_sp._A10_bc56__testmultiplegenomes.RAST.CDS.312) or Aliivibrio_sp._A10_bc56__testmultiplegenomes.RAST.CDS.2678 or Aliivibrio_sp._A10_bc56__testmultiplegenomes.RAST.CDS.1684

Genes: Aliivibrio_sp._A10_bc56__testmultiplegenomes.RAST.CDS.467, Aliivibrio_sp._A10_bc56__testmultiplegenomes.RAST.CDS.2678, Aliivibrio_sp._A10_bc56__testmultiplegenomes.RAST.CDS.2419, Aliivibrio_sp._A10_bc56__testmultiplegenomes.RAST.CDS.645, Aliivibrio_sp._A10_bc56__testmultiplegenomes.RAST.CDS.312, Aliivibrio_sp._A10_bc56__testmultiplegenomes.RAST.CDS.1684